Nitrogen metabolism in Pseudomonas aeruginosa
Subsystem of Pseudomonas_aeruginosa_RSW1_SEED_model (liaochen1988/Source_code_for_Pseudomonas_Metabolomics_Paper), a genome-scale metabolic model of Pseudomonas aeruginosa. It holds 5 reactions and 5 genes.
The model file names no subsystems; reactions are grouped by the subsystem or pathway that their identifiers have in BiGG, VMH, KEGG or MetaCyc, so a group may be only a fragment of its pathway.

1. nitrous oxide NAD oxidoreductase, EC 1.7.1.14
   NADH + H+ + 2 NO <-> H2O + NAD + Nitrous oxide  (cytosol_0)
   Genes: fig|287.6644.peg.594 or fig|287.6644.peg.595

2. ammonium-hydroxide:NADP+ oxidoreductase, EC 1.6.6.-, 1.7.1.15, 1.7.1.4
   3 NADH + 5 H+ + Nitrite -> 2 H2O + 3 NAD + NH3  (cytosol_0)
   Genes: fig|287.6644.peg.3951 and unknown gene and fig|287.6644.peg.3950

3. Nitrite reductase NADPH, EC 1.7.1.4
   3 NADPH + 5 H+ + Nitrite -> 2 H2O + 3 NADP + NH3  (cytosol_0)
   Genes: fig|287.6644.peg.3950 or fig|287.6644.peg.3951

4. Cyanate C-N-lyase, EC 4.2.1.104
   H+ + H2CO3 + Cyanate <-> CO2 + Carbamate  (cytosol_0)
   Genes: fig|287.6644.peg.3564

5. carbamate hydro-lyase, EC 3.5.1.110, 4.2.1.104
   2 H+ + Carbamate <-> CO2 + NH3  (cytosol_0)
   Genes: fig|287.6644.peg.3564

Genes: fig|287.6644.peg.594, fig|287.6644.peg.595, fig|287.6644.peg.3951, fig|287.6644.peg.3950, fig|287.6644.peg.3564